Lactobacillus apis strain Hma11 (Tjmoutinho/Lactobacillus): genome-scale metabolic model of Lactobacillus apis
File 303541.3.xml in the GitHub repository Tjmoutinho/Lactobacillus.

The model has 790 reactions, 878 metabolites and 364 genes. Metabolites by compartment: cytosol 783, extracellular 95.
The model file names no subsystems; reactions are grouped by the subsystem or pathway that their identifiers have in BiGG, VMH, KEGG or MetaCyc, so a group may be only a fragment of its pathway.

Subsystems (reactions, genes):
- Reactions with no subsystem: 229, 165
- Transport: 97, 66
- Exchange and demand reactions: 96, 0
- Pyrimidine metabolism: 32, 27
- Purine metabolism: 29, 21
- Porphyrin and chlorophyll metabolism: 17, 2
- Galactose metabolism: 15, 11
- Glycolysis / Gluconeogenesis: 12, 21
- Amino sugar and nucleotide sugar metabolism: 12, 10
- Pentose phosphate pathway: 11, 10
- Terpenoid backbone biosynthesis: 9, 8
- Alanine, aspartate and glutamate metabolism: 8, 10
- Glycerophospholipid metabolism: 8, 6
- One carbon pool by folate: 8, 5
- Peptidoglycan biosynthesis: 7, 4
- Lysine biosynthesis: 7, 4
- Arginine and proline metabolism: 7, 3
- Ubiquinone and other terpenoid-quinone biosynthesis: 7, 4
- Nicotinate and nicotinamide metabolism: 7, 6
- Starch and sucrose metabolism: 6, 7
- Propanoate metabolism: 6, 7
- Pyruvate metabolism: 6, 8
- Fatty acid elongation: 6, 1
- Pantothenate and CoA biosynthesis: 6, 3
- Anthocyanin biosynthesis: 6, 1
- Folate biosynthesis: 6, 2
- Thiamine metabolism: 6, 5
- Glycine, serine and threonine metabolism: 5, 4
- Fructose and mannose metabolism: 5, 4
- Pentose and glucuronate interconversions: 5, 7
- Naphthalene degradation: 5, 1
- Primary bile acid biosynthesis: 4, 2
- Cysteine and methionine metabolism: 4, 5
- Atrazine degradation: 4, 2
- Valine, leucine and isoleucine degradation: 4, 2
- Geraniol degradation: 3, 1
- Retinol metabolism: 3, 1
- Sphingolipid metabolism: 3, 4
- Glyoxylate and dicarboxylate metabolism: 3, 3
- Glutathione metabolism: 3, 3
- D-Glutamine and D-glutamate metabolism: 3, 3
- Limonene and pinene degradation: 2, 1
- Methane metabolism: 2, 4
- Vitamin B6 metabolism: 2, 2
- Taurine and hypotaurine metabolism: 2, 2
- Riboflavin metabolism: 2, 1
- Carbon fixation in photosynthetic organisms: 2, 2
- Histidine metabolism: 2, 2
- Ether lipid metabolism: 2, 1
- superpathway of chorismate metabolism: 2, 1
- Polycyclic aromatic hydrocarbon degradation: 2, 1
- Lysine degradation: 2, 1
- Tryptophan metabolism: 2, 1
- D-Alanine metabolism: 2, 2
- Carotenoid biosynthesis: 2, 2
- Glycerolipid metabolism: 2, 2
- Benzoate degradation: 2, 2
- Fatty acid biosynthesis: 2, 0
- glycine betaine biosynthesis IV (from glycine): 2, 0
- (aminomethyl)phosphonate degradation: 1, 1
- beta-Alanine metabolism: 1, 1
- Phosphonate and phosphinate metabolism: 1, 1
- pyruvate fermentation to opines: 1, 1
- Fatty Acid Degradation: 1, 1
- poly(ribitol phosphate) wall teichoic acid biosynthesis I (B. subtilis): 1, 1
- fructan biosynthesis: 1, 1
- glycerol degradation I: 1, 1
- citrate lyase activation: 1, 1
- Clavulanic acid biosynthesis: 1, 1
- Synthesis and degradation of ketone bodies: 1, 1
- Flavone and flavonol biosynthesis: 1, 1
- Butanoate metabolism: 1, 1
- Streptomycin biosynthesis: 1, 2
- rubber biosynthesis: 1, 1
- Nitrogen metabolism: 1, 1
- sophoraflavanone G biosynthesis: 1, 1
- heterolactic fermentation: 1, 1
- ATP biosynthesis: 1, 5
- Citrate cycle (TCA cycle): 1, 1
- Lipopolysaccharide biosynthesis: 1, 1
- superpathway of methylglyoxal degradation: 1, 2
- Cyanoamino acid metabolism: 1, 1
- Ascorbate and aldarate metabolism: 1, 1
- Glycosphingolipid biosynthesis - ganglio series: 1, 1
- L-lysine biosynthesis V: 1, 1
- Drug metabolism - other enzymes: 1, 1
- C5-Branched dibasic acid metabolism: 1, 1
- Tyrosine metabolism: 1, 1
- sedoheptulose bisphosphate bypass: 1, 3
- pentose phosphate pathway (oxidative branch) I: 1, 1
- L-isoleucine degradation I: 1, 0
- enterobacterial common antigen biosynthesis: 1, 0
- L-leucine degradation I: 1, 0

Biomass reaction GramPositiveBiomass auto biomass: 41.2914 ATP + 0.00793966 NAD + 0.00793966 NADP + 0.00793966 CoA + 0.00793966 FAD + 0.00793966 Pyridoxal phosphate + 0.00793966 S-Adenosyl-L-methionine + 0.261005 L-Glutamate + 0.00793966 Heme + 0.00793966 Mn2+ + 0.409331 Glycine + 0.00793966 Zn2+ + 0.267561 L-Alanine + 0.0424026 GTP + 0.323695 L-Lysine + 0.148326 L-Aspartate + 0.00793966 GSH + 0.00793966 Sulfate + 0.193398 L-Arginine + 0.0261242 CTP + 0.261005 L-Glutamine + 0.216753 L-Serine + 0.00793966 TPP + 0.00793966 Cu2+ + 0.113498 L-Methionine + 0.0282247 UTP + 0.00793966 Ca2+ + 0.0544956 L-Tryptophan + 0.176189 L-Phenylalanine + 41.257 H+ + 0.11104 L-Tyrosine + 0.056954 L-Cysteine + 0.00793966 Tetrahydrofolate + 0.00793966 Cl- + 0.34746 L-Leucine + 0.0172472 dATP + 0.00793966 Putrescine + 0.0819482 L-Histidine + 0.161028 L-Proline + 0.148326 L-Asparagine + 0.00793966 Co2+ + 0.307716 L-Valine + 0.186842 L-Threonine + 0.00793966 Calomide + 0.00793966 10-Formyltetrahydrofolate + 0.00793966 K+ + 0.00793966 Riboflavin + 0.00963014 dGTP + 0.00793966 Mg + 0.00793966 Spermidine + 0.270429 L-Isoleucine + 0.00793966 5-Methyltetrahydrofolate + 0.00963014 dCTP + 0.0172472 TTP + 0.00793966 Siroheme + 0.00180606 Bactoprenyl diphosphate + 0.00793966 Fe2+ + 0.00793966 fe3 + 0.00180606 tcam + 0.00793966 ACP + 0.00793966 2-Demethylmenaquinone 8 + 0.00793966 Menaquinone 8 + 0.00858713 phosphatidylethanolamine dioctadecanoyl + 0.00858713 Phosphatidylglycerol dioctadecanoyl + 0.00793966 Ubiquinone-8 + 0.00180606 Peptidoglycan polymer (n subunits) + 0.00180606 glycerol teichoic acid (n=45), linked, unsubstituted + 0.00180606 glycerol teichoic acid (n=45), linked, D-ala substituted + 0.00180606 glycerol teichoic acid (n=45), linked, glucose substituted + 0.00858713 Diisoheptadecanoylphosphatidylethanolamine + 0.00858713 Dianteisoheptadecanoylphosphatidylethanolamine + 0.00858713 Diisoheptadecanoylphosphatidylglycerol + 0.00858713 Dianteisoheptadecanoylphosphatidylglycerol + 0.00180606 Stearoyllipoteichoic acid (n=24), linked, unsubstituted + 0.00180606 Isoheptadecanoyllipoteichoic acid (n=24), linked, unsubstituted + 0.00180606 Anteisoheptadecanoyllipoteichoic acid (n=24), linked, unsubstituted + 0.00180606 Stearoyllipoteichoic acid (n=24), linked, glucose substituted + 0.00180606 Isoheptadecanoyllipoteichoic acid (n=24), linked, glucose substituted + 0.00180606 Anteisoheptadecanoyllipoteichoic acid (n=24), linked, glucose substituted + 0.00180606 Stearoyllipoteichoic acid (n=24), linked, N-acetyl-D-glucosamine + 0.00180606 Isoheptadecanoyllipoteichoic acid (n=24), linked, N-acetyl-D-glucosamine + 0.00180606 Anteisoheptadecanoyllipoteichoic acid (n=24), linked, N-acetyl-D-glucosamine + 0.00180606 Stearoyllipoteichoic acid (n=24), linked, D-alanine substituted + 0.00180606 Isoheptadecanoyllipoteichoic acid (n=24), linked, D-alanine substituted + 0.00180606 Anteisoheptadecanoyllipoteichoic acid (n=24), linked, D-alanine substituted + 0.00858713 Stearoylcardiolipin (B. subtilis) + 0.00858713 Isoheptadecanoylcardiolipin (B. subtilis) + 0.00858713 Anteisoheptadecanoylcardiolipin (B. subtilis) + Protein biosynthesis + DNA replication + RNA transcription => 45.354 H2O + 41.257 ADP + 41.2491 Phosphate + 0.184901 PPi + 0.00793966 Dimethylbenzimidazole + 0.00793966 Cobinamide + Biomass + 0.00793966 apo-ACP + 0.00722423 Peptidoglycan polymer (n-1 subunits)